Pathway: Biosynthesis of secondary metabolites - Amphibacillus xylanus (part 1 of 2)
KEGG pathway axl01110
Organism: Amphibacillus xylanus (Prokaryotes > Bacteria > Bacilli > Amphibacillus)
Projected from a reference pathway through KEGG orthologs, so not all of it need apply to this organism.
Class: Pathway map

## Valine/isoleucine biosynthesis, pyruvate => valine / 2-oxobutanoate => isoleucine (module M00019, complete in this genome)
1. Pyruvate <=> (S)-2-Acetolactate. (S)-2-Acetolactate + CO2 <=> 2 Pyruvate (R00226, EC 2.2.1.6). Catalysed by acetolactate synthase I/II/III large subunit: ilvB (AXY_16450); acetolactate synthase I/III small subunit: ilvN (AXY_16460).
2. (S)-2-Acetolactate <=> 3-Hydroxy-3-methyl-2-oxobutanoic acid (R05071, EC 1.1.1.86). Catalysed by ketol-acid reductoisomerase: ilvC (AXY_16470).
3. 3-Hydroxy-3-methyl-2-oxobutanoic acid <=> (R)-2,3-Dihydroxy-3-methylbutanoate. (R)-2,3-Dihydroxy-3-methylbutanoate + NADP+ <=> 3-Hydroxy-3-methyl-2-oxobutanoic acid + NADPH + H+ (R04440, EC 1.1.1.86). Catalysed by ketol-acid reductoisomerase: ilvC.
- Alternative to steps 2-3: (S)-2-Acetolactate => (R)-2,3-Dihydroxy-3-methylbutanoate. (R)-2,3-Dihydroxy-3-methylbutanoate + NADP+ <=> (S)-2-Acetolactate + NADPH + H+ (R04439, EC 1.1.1.86). Catalysed by ketol-acid reductoisomerase: ilvC.
4. (R)-2,3-Dihydroxy-3-methylbutanoate <=> 3-Methyl-2-oxobutanoic acid. (R)-2,3-Dihydroxy-3-methylbutanoate <=> 3-Methyl-2-oxobutanoic acid + H2O (R04441, EC 4.2.1.9). Catalysed by dihydroxy-acid dehydratase: ilvD (AXY_17500), ilvD (AXY_23140).
5. 3-Methyl-2-oxobutanoic acid <=> L-Valine. L-Valine + 2-Oxoglutarate <=> 3-Methyl-2-oxobutanoic acid + L-Glutamate (R01214, EC 2.6.1.42). Catalysed by branched-chain amino acid aminotransferase: ilvE (AXY_13380).
6. New starting compound: 2-Oxobutanoate <=> (S)-2-Aceto-2-hydroxybutanoate. Pyruvate + 2-Oxobutanoate <=> (S)-2-Aceto-2-hydroxybutanoate + CO2 (R08648, EC 2.2.1.6). Catalysed by acetolactate synthase I/II/III large subunit: ilvB; acetolactate synthase I/III small subunit: ilvN.
7. (S)-2-Aceto-2-hydroxybutanoate <=> (R)-3-Hydroxy-3-methyl-2-oxopentanoate (R05069, EC 1.1.1.86). Catalysed by ketol-acid reductoisomerase: ilvC.
8. (R)-3-Hydroxy-3-methyl-2-oxopentanoate <=> (R)-2,3-Dihydroxy-3-methylpentanoate. (R)-2,3-Dihydroxy-3-methylpentanoate + NADP+ <=> (R)-3-Hydroxy-3-methyl-2-oxopentanoate + NADPH + H+ (R05068, EC 1.1.1.86). Catalysed by ketol-acid reductoisomerase: ilvC.
9. (R)-2,3-Dihydroxy-3-methylpentanoate <=> (S)-3-Methyl-2-oxopentanoic acid. (R)-2,3-Dihydroxy-3-methylpentanoate <=> (S)-3-Methyl-2-oxopentanoic acid + H2O (R05070, EC 4.2.1.9). Catalysed by dihydroxy-acid dehydratase: ilvD.
10. (S)-3-Methyl-2-oxopentanoic acid <=> L-Isoleucine. L-Isoleucine + 2-Oxoglutarate <=> (S)-3-Methyl-2-oxopentanoic acid + L-Glutamate (R02199, EC 2.6.1.42). Catalysed by branched-chain amino acid aminotransferase: ilvE.

## Riboflavin biosynthesis, plants and bacteria, GTP => riboflavin/FMN/FAD (module M00125, complete in this genome)
1. GTP <=> 2,5-Diamino-6-(5-phospho-D-ribosylamino)pyrimidin-4(3H)-one. GTP + 4 H2O <=> Formate + 2,5-Diamino-6-(5-phospho-D-ribosylamino)pyrimidin-4(3H)-one + 2 Orthophosphate (R00425, EC 3.5.4.25). Catalysed by 3,4-dihydroxy 2-butanone 4-phosphate synthase / GTP cyclohydrolase II: ribBA (AXY_08730).
2. 2,5-Diamino-6-(5-phospho-D-ribosylamino)pyrimidin-4(3H)-one <=> 5-Amino-6-(5'-phosphoribosylamino)uracil. 2,5-Diamino-6-(5-phospho-D-ribosylamino)pyrimidin-4(3H)-one + H2O <=> 5-Amino-6-(5'-phosphoribosylamino)uracil + Ammonia (R03459, EC 3.5.4.26). Catalysed by diaminohydroxyphosphoribosylaminopyrimidine deaminase / 5-amino-6-(5-phosphoribosylamino)uracil reductase: ribG (AXY_08750).
3. 5-Amino-6-(5'-phosphoribosylamino)uracil <=> 5-Amino-6-(5'-phospho-D-ribitylamino)uracil. 5-Amino-6-(5'-phospho-D-ribitylamino)uracil + NADP+ <=> 5-Amino-6-(5'-phosphoribosylamino)uracil + NADPH + H+ (R03458, EC 1.1.1.193). Catalysed by diaminohydroxyphosphoribosylaminopyrimidine deaminase / 5-amino-6-(5-phosphoribosylamino)uracil reductase: ribG.
4. 5-Amino-6-(5'-phospho-D-ribitylamino)uracil <=> 5-Amino-6-(1-D-ribitylamino)uracil. 5-Amino-6-(5'-phospho-D-ribitylamino)uracil + H2O <=> 5-Amino-6-(1-D-ribitylamino)uracil + Orthophosphate (R07280, EC 3.1.3.104). Catalysed by 5-amino-6-(5-phospho-D-ribitylamino)uracil phosphatase: AXY_18110.
5. New starting compound: D-Ribulose 5-phosphate <=> L-3,4-Dihydroxybutan-2-one 4-phosphate. D-Ribulose 5-phosphate <=> L-3,4-Dihydroxybutan-2-one 4-phosphate + Formate (R07281, EC 4.1.99.12). Catalysed by 3,4-dihydroxy 2-butanone 4-phosphate synthase / GTP cyclohydrolase II: ribBA.
6. 5-Amino-6-(1-D-ribitylamino)uracil + L-3,4-Dihydroxybutan-2-one 4-phosphate <=> 6,7-Dimethyl-8-(D-ribityl)lumazine. 5-Amino-6-(1-D-ribitylamino)uracil + L-3,4-Dihydroxybutan-2-one 4-phosphate <=> 6,7-Dimethyl-8-(D-ribityl)lumazine + 2 H2O + Orthophosphate (R04457, EC 2.5.1.78). Catalysed by 6,7-dimethyl-8-ribityllumazine synthase: ribH (AXY_08720).
7. 6,7-Dimethyl-8-(D-ribityl)lumazine <=> Riboflavin. 2 6,7-Dimethyl-8-(D-ribityl)lumazine <=> Riboflavin + 5-Amino-6-(1-D-ribitylamino)uracil (R00066, EC 2.5.1.9). Catalysed by riboflavin synthase: ribE (AXY_08740).
8. Riboflavin <=> FMN. ATP + Riboflavin <=> ADP + FMN (R00549, EC 2.7.1.26). Catalysed by riboflavin kinase / FMN adenylyltransferase: ribC (AXY_14540).
9. FMN <=> FAD. ATP + FMN <=> Diphosphate + FAD (R00161, EC 2.7.7.2). Catalysed by riboflavin kinase / FMN adenylyltransferase: ribC.

## Shikimate pathway, phosphoenolpyruvate + erythrose-4P => chorismate (module M00022, complete in this genome)
1. Phosphoenolpyruvate + D-Erythrose 4-phosphate <=> 2-Dehydro-3-deoxy-D-arabino-heptonate 7-phosphate. Phosphoenolpyruvate + D-Erythrose 4-phosphate + H2O <=> 2-Dehydro-3-deoxy-D-arabino-heptonate 7-phosphate + Orthophosphate (R01826, EC 2.5.1.54). Catalysed by 3-deoxy-7-phosphoheptulonate synthase / chorismate mutase: aroA (AXY_09030).
2. 2-Dehydro-3-deoxy-D-arabino-heptonate 7-phosphate <=> 3-Dehydroquinate. 2-Dehydro-3-deoxy-D-arabino-heptonate 7-phosphate <=> 3-Dehydroquinate + Orthophosphate (R03083, EC 4.2.3.4). Catalysed by 3-dehydroquinate synthase: aroB (AXY_12440).
3. 3-Dehydroquinate <=> 3-Dehydroshikimate. 3-Dehydroquinate <=> 3-Dehydroshikimate + H2O (R03084, EC 4.2.1.10). Catalysed by 3-dehydroquinate dehydratase I: aroD (AXY_18170).
4. 3-Dehydroshikimate <=> Shikimate. Shikimate + NADP+ <=> 3-Dehydroshikimate + NADPH + H+ (R02413, EC 1.1.1.25). Catalysed by shikimate dehydrogenase: aroD (AXY_10820).
5. Shikimate <=> Shikimate 3-phosphate. ATP + Shikimate <=> ADP + Shikimate 3-phosphate (R02412, EC 2.7.1.71). Catalysed by shikimate kinase: aroK (AXY_11520).
6. Shikimate 3-phosphate <=> 5-O-(1-Carboxyvinyl)-3-phosphoshikimate. Phosphoenolpyruvate + Shikimate 3-phosphate <=> Orthophosphate + 5-O-(1-Carboxyvinyl)-3-phosphoshikimate (R03460, EC 2.5.1.19). Catalysed by 3-phosphoshikimate 1-carboxyvinyltransferase: aroE (AXY_12480).
7. 5-O-(1-Carboxyvinyl)-3-phosphoshikimate <=> Chorismate. 5-O-(1-Carboxyvinyl)-3-phosphoshikimate <=> Chorismate + Orthophosphate (R01714, EC 4.2.3.5). Catalysed by chorismate synthase: aroF (AXY_12430).

## Threonine biosynthesis, aspartate => homoserine => threonine (module M00018, complete in this genome)
1. L-Aspartate <=> 4-Phospho-L-aspartate. ATP + L-Aspartate <=> ADP + 4-Phospho-L-aspartate (R00480, EC 2.7.2.4). Catalysed by aspartate kinase: AXY_11850, dapG (AXY_14460).
2. 4-Phospho-L-aspartate <=> L-Aspartate 4-semialdehyde. L-Aspartate 4-semialdehyde + Orthophosphate + NADP+ <=> 4-Phospho-L-aspartate + NADPH + H+ (R02291, EC 1.2.1.11). Catalysed by aspartate-semialdehyde dehydrogenase: asd (AXY_14470).
3. L-Aspartate 4-semialdehyde <=> L-Homoserine. L-Homoserine + NAD+ <=> L-Aspartate 4-semialdehyde + NADH + H+ (R01773, EC 1.1.1.3). Catalysed by homoserine dehydrogenase: hom (AXY_08400). Alternatively: L-Homoserine + NADP+ <=> L-Aspartate 4-semialdehyde + NADPH + H+ (R01775, EC 1.1.1.3). Catalysed by homoserine dehydrogenase: hom.
4. L-Homoserine <=> O-Phospho-L-homoserine. ATP + L-Homoserine <=> ADP + O-Phospho-L-homoserine (R01771, EC 2.7.1.39). Catalysed by homoserine kinase: thrB (AXY_08420).
5. O-Phospho-L-homoserine <=> L-Threonine. O-Phospho-L-homoserine + H2O <=> L-Threonine + Orthophosphate (R01466, EC 4.2.3.1). Catalysed by threonine synthase: thrC (AXY_08410).

## Pantothenate biosynthesis, valine/L-aspartate => pantothenate (module M00119, complete in this genome)
1. L-Valine <=> 3-Methyl-2-oxobutanoic acid. Reaction R01214 (ilvE), as in step 5 of module M00019.
2. 3-Methyl-2-oxobutanoic acid <=> 2-Dehydropantoate. 5,10-Methylenetetrahydrofolate + 3-Methyl-2-oxobutanoic acid + H2O <=> Tetrahydrofolate + 2-Dehydropantoate (R01226, EC 2.1.2.11). Catalysed by 3-methyl-2-oxobutanoate hydroxymethyltransferase: panB (AXY_12600).
3. 2-Dehydropantoate <=> (R)-Pantoate. (R)-Pantoate + NADP+ <=> 2-Dehydropantoate + NADPH + H+ (R02472, EC 1.1.1.169). Catalysed by 2-dehydropantoate 2-reductase: AXY_13110.
4. New starting compound: L-Aspartate <=> beta-Alanine. L-Aspartate <=> beta-Alanine + CO2 (R00489, EC 4.1.1.11). Catalysed by aspartate 1-decarboxylase: panD (AXY_12620).
5. (R)-Pantoate + beta-Alanine <=> Pantothenate. ATP + (R)-Pantoate + beta-Alanine <=> AMP + Diphosphate + Pantothenate (R02473, EC 6.3.2.1). Catalysed by pantoate--beta-alanine ligase: panC (AXY_12610).

## Leucine biosynthesis, 2-oxoisovalerate => 2-oxoisocaproate (module M00432, complete in this genome)
1. 3-Methyl-2-oxobutanoic acid + Acetyl-CoA <=> alpha-Isopropylmalate. alpha-Isopropylmalate + CoA <=> Acetyl-CoA + 3-Methyl-2-oxobutanoic acid + H2O (R01213, EC 2.3.3.13). Catalysed by 2-isopropylmalate synthase: leuA (AXY_16480).
2. alpha-Isopropylmalate <=> (2R,3S)-3-Isopropylmalate. alpha-Isopropylmalate <=> 2-Isopropylmaleate + H2O (R03968, EC 4.2.1.33). Catalysed by 3-isopropylmalate/(R)-2-methylmalate dehydratase large subunit: leuC (AXY_16500); 3-isopropylmalate/(R)-2-methylmalate dehydratase small subunit: leuD (AXY_16510). Then: (2R,3S)-3-Isopropylmalate <=> 2-Isopropylmaleate + H2O (R04001, EC 4.2.1.33). Catalysed by 3-isopropylmalate/(R)-2-methylmalate dehydratase large subunit: leuC; 3-isopropylmalate/(R)-2-methylmalate dehydratase small subunit: leuD.
3. (2R,3S)-3-Isopropylmalate => 4-Methyl-2-oxopentanoate. (2R,3S)-3-Isopropylmalate + NAD+ <=> (2S)-2-Isopropyl-3-oxosuccinate + NADH + H+ (R04426, EC 1.1.1.85). Catalysed by 3-isopropylmalate dehydrogenase: leuB (AXY_16490). Then: 4-Methyl-2-oxopentanoate + CO2 <=> (2S)-2-Isopropyl-3-oxosuccinate (R01652). Non-enzymatic.

## C10-C20 isoprenoid biosynthesis, bacteria (module M00364, complete in this genome)
1. Dimethylallyl diphosphate + Isopentenyl diphosphate <=> Geranyl diphosphate. Dimethylallyl diphosphate + Isopentenyl diphosphate <=> Diphosphate + Geranyl diphosphate (R01658, EC 2.5.1.1). Catalysed by geranylgeranyl diphosphate synthase, type II: AXY_11780.
2. Geranyl diphosphate + Isopentenyl diphosphate <=> trans,trans-Farnesyl diphosphate. Geranyl diphosphate + Isopentenyl diphosphate <=> Diphosphate + trans,trans-Farnesyl diphosphate (R02003, EC 2.5.1.10). Catalysed by geranylgeranyl diphosphate synthase, type II: AXY_11780.
3. trans,trans-Farnesyl diphosphate + Isopentenyl diphosphate <=> Geranylgeranyl diphosphate. trans,trans-Farnesyl diphosphate + Isopentenyl diphosphate <=> Diphosphate + Geranylgeranyl diphosphate (R02061, EC 2.5.1.29). Catalysed by geranylgeranyl diphosphate synthase, type II: AXY_11780.

## Cysteine biosynthesis, serine => cysteine (module M00021, complete in this genome)
1. L-Serine <=> O-Acetyl-L-serine. L-Serine + Acetyl-CoA <=> O-Acetyl-L-serine + CoA (R00586, EC 2.3.1.30). Catalysed by serine O-acetyltransferase: cysE (AXY_01010).
2. O-Acetyl-L-serine + Hydrogen sulfide <=> L-Cysteine. O-Acetyl-L-serine + Hydrogen sulfide <=> L-Cysteine + Acetate (R00897, EC 2.5.1.47). Catalysed by cysteine synthase: cysK (AXY_00860).

## Histidine biosynthesis, PRPP => histidine (module M00026, partly present)
1. 5-Phospho-alpha-D-ribose 1-diphosphate <=> 1-(5-Phospho-D-ribosyl)-ATP. 1-(5-Phospho-D-ribosyl)-ATP + Diphosphate <=> ATP + 5-Phospho-alpha-D-ribose 1-diphosphate (R01071, EC 2.4.2.17). Catalysed by ATP phosphoribosyltransferase: hisG (AXY_13460); ATP phosphoribosyltransferase regulatory subunit: hisZ (AXY_13470).
2. 1-(5-Phospho-D-ribosyl)-ATP <=> Phosphoribosyl-AMP. 1-(5-Phospho-D-ribosyl)-ATP + H2O <=> Phosphoribosyl-AMP + Diphosphate (R04035, EC 3.6.1.31). Catalysed by phosphoribosyl-AMP cyclohydrolase / phosphoribosyl-ATP pyrophosphohydrolase: hisIE (AXY_13410).
3. Phosphoribosyl-AMP <=> 5-(5-Phospho-D-ribosylaminoformimino)-1-(5-phosphoribosyl)-imidazole-4-carboxamide. Phosphoribosyl-AMP + H2O <=> 5-(5-Phospho-D-ribosylaminoformimino)-1-(5-phosphoribosyl)-imidazole-4-carboxamide (R04037, EC 3.5.4.19). Catalysed by phosphoribosyl-AMP cyclohydrolase / phosphoribosyl-ATP pyrophosphohydrolase: hisIE.
4. 5-(5-Phospho-D-ribosylaminoformimino)-1-(5-phosphoribosyl)-imidazole-4-carboxamide <=> N-(5'-Phospho-D-1'-ribulosylformimino)-5-amino-1-(5''-phospho-D-ribosyl)-4-imidazolecarboxamide (R04640, EC 5.3.1.16). Catalysed by phosphoribosylformimino-5-aminoimidazole carboxamide ribotide isomerase: hisA (AXY_13430).
5. N-(5'-Phospho-D-1'-ribulosylformimino)-5-amino-1-(5''-phospho-D-ribosyl)-4-imidazolecarboxamide <=> D-erythro-1-(Imidazol-4-yl)glycerol 3-phosphate. N-(5'-Phospho-D-1'-ribulosylformimino)-5-amino-1-(5''-phospho-D-ribosyl)-4-imidazolecarboxamide + L-Glutamine <=> D-erythro-1-(Imidazol-4-yl)glycerol 3-phosphate + 1-(5'-Phosphoribosyl)-5-amino-4-imidazolecarboxamide + L-Glutamate (R04558, EC 4.3.2.10). Catalysed by imidazole glycerol-phosphate synthase subunit HisF: hisF (AXY_13420).
6. D-erythro-1-(Imidazol-4-yl)glycerol 3-phosphate <=> 3-(Imidazol-4-yl)-2-oxopropyl phosphate. D-erythro-1-(Imidazol-4-yl)glycerol 3-phosphate <=> 3-(Imidazol-4-yl)-2-oxopropyl phosphate + H2O (R03457, EC 4.2.1.19). Catalysed by imidazoleglycerol-phosphate dehydratase: hisB (AXY_13440).
7. 3-(Imidazol-4-yl)-2-oxopropyl phosphate <=> L-Histidinol phosphate. L-Histidinol phosphate + 2-Oxoglutarate <=> 3-(Imidazol-4-yl)-2-oxopropyl phosphate + L-Glutamate (R03243, EC 2.6.1.9). Catalysed by histidinol-phosphate aminotransferase: hisC (AXY_12460).
8. L-Histidinol phosphate <=> L-Histidinol. L-Histidinol phosphate + H2O <=> L-Histidinol + Orthophosphate (R03013, EC 3.1.3.15). Catalysed by histidinol-phosphatase (PHP family): AXY_03750, hisJ (AXY_13480).
9. L-Histidinol <=> L-Histidinal. L-Histidinol + NAD+ <=> L-Histidinal + NADH + H+ (R03012, EC 1.1.1.23). Catalysed by histidinol dehydrogenase: hisD (AXY_13450).
10. L-Histidinal <=> L-Histidine. L-Histidinal + H2O + NAD+ <=> L-Histidine + NADH + H+ (R01163, EC 1.1.1.23). Catalysed by histidinol dehydrogenase: hisD.

## Lysine biosynthesis, DAP aminotransferase pathway, aspartate => lysine (module M00527, partly present)
1. L-Aspartate <=> 4-Phospho-L-aspartate. Reaction R00480 (AXY_11850, dapG), as in step 1 of module M00018.
2. 4-Phospho-L-aspartate <=> L-Aspartate 4-semialdehyde. Reaction R02291 (asd), as in step 2 of module M00018.
3. L-Aspartate 4-semialdehyde <=> (2S,4S)-4-Hydroxy-2,3,4,5-tetrahydrodipicolinate. L-Aspartate 4-semialdehyde + Pyruvate <=> (2S,4S)-4-Hydroxy-2,3,4,5-tetrahydrodipicolinate + H2O (R10147, EC 4.3.3.7). Catalysed by 4-hydroxy-tetrahydrodipicolinate synthase: dapA (AXY_14450).
4. (2S,4S)-4-Hydroxy-2,3,4,5-tetrahydrodipicolinate <=> 2,3,4,5-Tetrahydrodipicolinate. 2,3,4,5-Tetrahydrodipicolinate + NAD+ + H2O <=> (2S,4S)-4-Hydroxy-2,3,4,5-tetrahydrodipicolinate + NADH + H+ (R04198, EC 1.17.1.8). Catalysed by 4-hydroxy-tetrahydrodipicolinate reductase: dapB (AXY_12560). Alternatively: 2,3,4,5-Tetrahydrodipicolinate + NADP+ + H2O <=> (2S,4S)-4-Hydroxy-2,3,4,5-tetrahydrodipicolinate + NADPH + H+ (R04199, EC 1.17.1.8). Catalysed by 4-hydroxy-tetrahydrodipicolinate reductase: dapB.
5. 2,3,4,5-Tetrahydrodipicolinate <=> LL-2,6-Diaminoheptanedioate. Reaction R07613. No gene is listed for this step.
6. LL-2,6-Diaminoheptanedioate <=> meso-2,6-Diaminoheptanedioate. Reaction R02735. No gene is listed for this step.
7. meso-2,6-Diaminoheptanedioate <=> L-Lysine. meso-2,6-Diaminoheptanedioate <=> L-Lysine + CO2 (R00451, EC 4.1.1.20). Catalysed by diaminopimelate decarboxylase: lysA (AXY_12070).

## Tryptophan biosynthesis, chorismate => tryptophan (module M00023, partly present)
1. Chorismate <=> Anthranilate. Chorismate + Ammonia <=> Anthranilate + Pyruvate + H2O (R00985, EC 4.1.3.27). Catalysed by anthranilate synthase component I: trpE (AXY_21110). Alternatively: Chorismate + L-Glutamine <=> Anthranilate + Pyruvate + L-Glutamate (R00986, EC 4.1.3.27). Catalysed by anthranilate synthase component I: trpE.
2. Anthranilate <=> N-(5-Phospho-D-ribosyl)anthranilate. N-(5-Phospho-D-ribosyl)anthranilate + Diphosphate <=> Anthranilate + 5-Phospho-alpha-D-ribose 1-diphosphate (R01073, EC 2.4.2.18). Catalysed by anthranilate phosphoribosyltransferase: trpD (AXY_21100).
3. N-(5-Phospho-D-ribosyl)anthranilate <=> 1-(2-Carboxyphenylamino)-1-deoxy-D-ribulose 5-phosphate (R03509, EC 5.3.1.24). Catalysed by phosphoribosylanthranilate isomerase: trpF (AXY_21080).
4. 1-(2-Carboxyphenylamino)-1-deoxy-D-ribulose 5-phosphate <=> Indoleglycerol phosphate. 1-(2-Carboxyphenylamino)-1-deoxy-D-ribulose 5-phosphate <=> Indoleglycerol phosphate + CO2 + H2O (R03508, EC 4.1.1.48). Catalysed by indole-3-glycerol phosphate synthase: trpC (AXY_21090).
5. Indoleglycerol phosphate <=> L-Tryptophan. L-Serine + Indoleglycerol phosphate <=> L-Tryptophan + D-Glyceraldehyde 3-phosphate + H2O (R02722, EC 4.2.1.20). Catalysed by tryptophan synthase alpha chain: trpA (AXY_21060); tryptophan synthase beta chain: trpB (AXY_21070).

## C5 isoprenoid biosynthesis, mevalonate pathway (module M00095, partly present)
1. Acetyl-CoA <=> Acetoacetyl-CoA. 2 Acetyl-CoA <=> CoA + Acetoacetyl-CoA (R00238, EC 2.3.1.9). Catalysed by acetyl-CoA C-acetyltransferase: AXY_13160.
2. Acetoacetyl-CoA + Acetyl-CoA <=> (S)-3-Hydroxy-3-methylglutaryl-CoA. (S)-3-Hydroxy-3-methylglutaryl-CoA + CoA <=> Acetyl-CoA + H2O + Acetoacetyl-CoA (R01978, EC 2.3.3.10). Catalysed by hydroxymethylglutaryl-CoA synthase: mvaS (AXY_13150).
3. (S)-3-Hydroxy-3-methylglutaryl-CoA <=> (R)-Mevalonate. Reaction R02082. No gene is listed for this step.
4. (R)-Mevalonate <=> (R)-5-Phosphomevalonate. ATP + (R)-Mevalonate <=> ADP + (R)-5-Phosphomevalonate (R02245, EC 2.7.1.36). Catalysed by mevalonate kinase: mvaK1 (AXY_02820).
5. (R)-5-Phosphomevalonate <=> (R)-5-Diphosphomevalonate. ATP + (R)-5-Phosphomevalonate <=> ADP + (R)-5-Diphosphomevalonate (R03245, EC 2.7.4.2). Catalysed by phosphomevalonate kinase: mvaK2 (AXY_02840).
6. (R)-5-Diphosphomevalonate <=> Isopentenyl diphosphate. ATP + (R)-5-Diphosphomevalonate <=> ADP + Orthophosphate + Isopentenyl diphosphate + CO2 (R01121, EC 4.1.1.33). Catalysed by diphosphomevalonate decarboxylase: mvaD (AXY_02830).
7. Isopentenyl diphosphate <=> Dimethylallyl diphosphate (R01123, EC 5.3.3.2). Catalysed by isopentenyl-diphosphate Delta-isomerase: fni (AXY_02960).

## Phenylalanine biosynthesis, chorismate => phenylpyruvate => phenylalanine (module M00024, partly present)
1. Chorismate <=> Prephenate (R01715, EC 5.4.99.5). Catalysed by chorismate mutase: aroH (AXY_12450); chorismate mutase: pheB (AXY_10280); 3-deoxy-7-phosphoheptulonate synthase / chorismate mutase: aroA.
2. Prephenate <=> Phenylpyruvate. Prephenate <=> Phenylpyruvate + H2O + CO2 (R01373, EC 4.2.1.51). Catalysed by prephenate dehydratase: pheA (AXY_10290).
3. Phenylpyruvate <=> L-Phenylalanine. L-Phenylalanine + 2-Oxoglutarate <=> Phenylpyruvate + L-Glutamate (R00694, EC 2.6.1.1, 2.6.1.9). Catalysed by aspartate aminotransferase: AXY_12650; histidinol-phosphate aminotransferase: hisC.

## Further reactions
- trans,trans-Farnesyl diphosphate <=> Presqualene diphosphate. 2 trans,trans-Farnesyl diphosphate <=> Diphosphate + Presqualene diphosphate (R00702, EC 2.5.1.21). Catalysed by farnesyl-diphosphate farnesyltransferase: AXY_13700.
- Presqualene diphosphate <=> Squalene. Presqualene diphosphate + NADPH + H+ <=> Diphosphate + Squalene + NADP+ (R02872, EC 2.5.1.21). Catalysed by farnesyl-diphosphate farnesyltransferase: AXY_13700.
- (S)-3-Hydroxy-3-methylglutaryl-CoA <=> (R)-Mevalonate. (R)-Mevalonate + CoA + 2 NAD+ <=> (S)-3-Hydroxy-3-methylglutaryl-CoA + 2 NADH + 2 H+ (R02081, EC 1.1.1.88). Catalysed by hydroxymethylglutaryl-CoA reductase: AXY_13140.
- Glycine <=> L-Serine. 5,10-Methylenetetrahydrofolate + Glycine + H2O <=> Tetrahydrofolate + L-Serine (R00945, EC 2.1.2.1). Catalysed by glycine hydroxymethyltransferase: glyA (AXY_20510).
- Glycine <=> Ammonia. Glycine + Tetrahydrofolate + NAD+ <=> 5,10-Methylenetetrahydrofolate + Ammonia + CO2 + NADH + H+ (R01221, EC 1.4.1.27). Catalysed by dihydrolipoyl dehydrogenase: bkdD (AXY_11860), pdhD (AXY_16170); glycine cleavage system H protein: AXY_08050.
- D-Fructose 6-phosphate <=> D-Mannose 6-phosphate. D-Mannose 6-phosphate <=> D-Fructose 6-phosphate (R00772, EC 5.3.1.8). Catalysed by mannose-6-phosphate isomerase: pmi (AXY_21860), pmi (AXY_22540).
- Anthraniloyl-CoA <=> 2-Methylquinolin-4-ol. Anthraniloyl-CoA + 2 Malonyl-CoA <=> 2-Methylquinolin-4-ol + 3 CO2 + 3 CoA (R12049, EC 2.3.1.-). Catalysed by acyl carrier protein: acpP (AXY_15310).
- Indoleglycerol phosphate <=> Indole. Indoleglycerol phosphate <=> Indole + D-Glyceraldehyde 3-phosphate (R02340, EC 4.2.1.20). Catalysed by tryptophan synthase alpha chain: trpA; tryptophan synthase beta chain: trpB.
- L-Methionine <=> S-Adenosyl-L-methionine. Orthophosphate + Diphosphate + S-Adenosyl-L-methionine <=> ATP + L-Methionine + H2O (R00177, EC 2.5.1.6). Catalysed by S-adenosylmethionine synthetase: metK (AXY_08620).
- Acetyl-CoA + Oxaloacetate <=> Citrate. Citrate + CoA <=> Acetyl-CoA + H2O + Oxaloacetate (R00351, EC 2.3.3.1). Catalysed by citrate synthase: citZ (AXY_09350).
- Citrate <=> cis-Aconitate. Citrate <=> cis-Aconitate + H2O (R01325, EC 4.2.1.3). Catalysed by aconitate hydratase A / 2-methylisocitrate dehydratase: citB (AXY_13600).
- cis-Aconitate <=> Isocitrate. Isocitrate <=> cis-Aconitate + H2O (R01900, EC 4.2.1.3). Catalysed by aconitate hydratase A / 2-methylisocitrate dehydratase: citB.
- Ammonia <=> L-Glutamine. ATP + L-Glutamate + Ammonia <=> ADP + Orthophosphate + L-Glutamine (R00253, EC 6.3.1.2). Catalysed by glutamine synthetase: AXY_04420.
- Carbamoyl phosphate <=> L-Citrulline. Carbamoyl phosphate + L-Ornithine <=> Orthophosphate + L-Citrulline (R01398, EC 2.1.3.3). Catalysed by ornithine carbamoyltransferase: argF (AXY_03140).
- L-Arogenate <=> L-Phenylalanine. L-Arogenate <=> L-Phenylalanine + H2O + CO2 (R00691, EC 4.2.1.51). Catalysed by prephenate dehydratase: pheA.
- L-Glutamate + L-Cysteine => gamma-L-Glutamyl-L-cysteine. ATP + L-Glutamate + L-Cysteine <=> ADP + Orthophosphate + gamma-L-Glutamyl-L-cysteine (R00894, EC 6.3.2.2). Catalysed by glutamate---cysteine ligase: gshA (AXY_05720).
- trans,trans-Farnesyl diphosphate <=> di-trans,poly-cis-Undecaprenyl diphosphate. trans,trans-Farnesyl diphosphate + 8 Isopentenyl diphosphate <=> di-trans,poly-cis-Undecaprenyl diphosphate + 8 Diphosphate (R06447, EC 2.5.1.31). Catalysed by undecaprenyl diphosphate synthase: uppS (AXY_14670), uppS (AXY_23410).
- Acyl-carrier protein + Malonyl-CoA <=> Malonyl-[acyl-carrier protein]. Malonyl-CoA + Acyl-carrier protein <=> CoA + Malonyl-[acyl-carrier protein] (R01626, EC 2.3.1.39). Catalysed by [acyl-carrier-protein] S-malonyltransferase: fabD (AXY_15330).
- Acetyl-CoA <=> Malonyl-CoA. ATP + Acetyl-CoA + HCO3- <=> ADP + Orthophosphate + Malonyl-CoA (R00742, EC 6.4.1.2). Catalysed by acetyl-CoA carboxylase, biotin carboxylase subunit: accC (AXY_11720); acetyl-CoA carboxylase carboxyl transferase subunit alpha: accA (AXY_09290); acetyl-CoA carboxylase carboxyl transferase subunit beta: accD (AXY_09280); acetyl-CoA carboxylase biotin carboxyl carrier protein: accB (AXY_11710).
- Acetaldehyde <=> Acetate. Acetaldehyde + NAD+ + H2O <=> Acetate + NADH + H+ (R00710, EC 1.2.1.3). Catalysed by aldehyde dehydrogenase (NAD+): aldH (AXY_02850).
- cis-beta-D-Glucosyl-2-hydroxycinnamate <=> cis-2-Hydroxycinnamate. cis-beta-D-Glucosyl-2-hydroxycinnamate + H2O <=> cis-2-Hydroxycinnamate + D-Glucose (R04998, EC 3.2.1.21). Catalysed by beta-glucosidase: AXY_07670, AXY_22780, bglB (AXY_22860), AXY_22880.
- Malonyl-CoA <=> Dodecanoyl-[acyl-carrier protein]. Malonyl-CoA + Acetyl-CoA <=> Dodecanoyl-[acyl-carrier protein] (R11671). Catalysed by 3-oxoacyl-[acyl-carrier protein] reductase: fabG (AXY_15320), AXY_22210; enoyl-[acyl-carrier protein] reductase I: fabI (AXY_17770); [acyl-carrier-protein] S-malonyltransferase: fabD.
- L-Aspartate <=> Oxaloacetate. L-Aspartate + 2-Oxoglutarate <=> Oxaloacetate + L-Glutamate (R00355, EC 2.6.1.1). Catalysed by aspartate aminotransferase: AXY_12650.
- sn-Glycerol 1-phosphate <=> Heptaprenylglyceryl phosphate. sn-Glycerol 1-phosphate + all-trans-Heptaprenyl diphosphate <=> Heptaprenylglyceryl phosphate + Diphosphate (R12699, EC 2.5.1.-). Catalysed by heptaprenylglyceryl phosphate synthase: pcrB (AXY_04460).
- Heptaprenylglycerol <=> Diacetylheptaprenylglycerol. Heptaprenylglycerol + 2 Acetyl-CoA <=> Diacetylheptaprenylglycerol + 2 CoA (R12701, EC 2.3.1.-). Catalysed by heptaprenylglycerol acetyltransferase: AXY_06870.
- Pyruvate <=> Phosphoenolpyruvate. ATP + Pyruvate <=> ADP + Phosphoenolpyruvate (R00200, EC 2.7.1.40). Catalysed by pyruvate kinase: pykA (AXY_09310).
